A KEGG organism pathway
Organism: Janthinobacterium svalbardensis (Prokaryotes > Bacteria > Betaproteobacteria > Janthinobacterium)
Derived from the reference map by orthology, which does not show that the pathway is active here.

## Reaction sequence 1 (genes listed for only part of it)
Step 1: Catechol => cis,cis-Muconate. Reaction R00817. No gene is listed for this step.
Step 2: cis,cis-Muconate <=> (S)-5-Oxo-2,5-dihydrofuran-2-acetate (R06989, EC 5.5.1.1). Catalysed by muconate cycloisomerase: CNX70_06245.
Step 3: (S)-5-Oxo-2,5-dihydrofuran-2-acetate <=> 2-Oxo-2,3-dihydrofuran-5-acetate (R06990, EC 5.3.3.4). Catalysed by muconolactone D-isomerase: catC (CNX70_06250).
Step 4: 2-Oxo-2,3-dihydrofuran-5-acetate => 3-Oxoadipate. 2-Oxo-2,3-dihydrofuran-5-acetate + H2O <=> 3-Oxoadipate (R02991, EC 3.1.1.24). Catalysed by 3-oxoadipate enol-lactonase: pcaD (CNX70_06255).

## Further reactions
2-Hydroxymuconate <=> gamma-Oxalocrotonate (R03966, EC 5.3.2.6). Catalysed by 4-oxalocrotonate tautomerase: CNX70_04890.
2-Hydroxy-5-methyl-cis,cis-muconate <=> 2-Oxo-5-methyl-cis-muconate (R05389, EC 5.3.2.6). Catalysed by 4-oxalocrotonate tautomerase: CNX70_04890.
trans-3-Hydroxycinnamate => trans-2,3-Dihydroxycinnamate. trans-3-Hydroxycinnamate + Oxygen + NADH + H+ <=> trans-2,3-Dihydroxycinnamate + H2O + NAD+ (R06787, EC 1.14.13.127). Catalysed by 3-(3-hydroxy-phenyl)propionate hydroxylase: CNX70_16865.
3-Methyl-cis,cis-hexadienedioate <=> 3-Methylmuconolactone (R09229, EC 5.5.1.1). Catalysed by muconate cycloisomerase: CNX70_06245.
2-Carboxy-2,5-dihydro-5-oxofuran-2-acetate => 2-Oxo-2,3-dihydrofuran-5-acetate. 2-Carboxy-2,5-dihydro-5-oxofuran-2-acetate <=> 2-Oxo-2,3-dihydrofuran-5-acetate + CO2 (R03470, EC 4.1.1.44). Catalysed by 4-carboxymuconolactone decarboxylase: CNX70_26095.
Phenol => 4-Hydroxybenzoate. 4-Hydroxybenzoate <=> Phenol + CO2 (R01238, EC 4.1.1.61). Catalysed by flavin prenyltransferase: CNX70_00765.
3-(3-Hydroxyphenyl)propanoic acid => 3-(2,3-Dihydroxyphenyl)propanoate. 3-(3-Hydroxyphenyl)propanoic acid + Oxygen + NADH + H+ <=> 3-(2,3-Dihydroxyphenyl)propanoate + H2O + NAD+ (R06786, EC 1.14.13.127). Catalysed by 3-(3-hydroxy-phenyl)propionate hydroxylase: CNX70_16865.
1-Hydroxymethylnaphthalene => 1-Naphthaldehyde. 1-Hydroxymethylnaphthalene + NAD+ <=> 1-Naphthaldehyde + NADH + H+ (R06917, EC 1.1.1.1). Catalysed by S-(hydroxymethyl)glutathione dehydrogenase / alcohol dehydrogenase: CNX70_04170, CNX70_05170; alcohol dehydrogenase, propanol-preferring: CNX70_15760.
(2-Naphthyl)methanol => 2-Naphthaldehyde. (2-Naphthyl)methanol + NAD+ <=> 2-Naphthaldehyde + NADH + H+ (R06927, EC 1.1.1.1). Catalysed by S-(hydroxymethyl)glutathione dehydrogenase / alcohol dehydrogenase: CNX70_04170, CNX70_05170; alcohol dehydrogenase, propanol-preferring: CNX70_15760.

The pathway described above: Degradation of aromatic compounds - Janthinobacterium svalbardensis
KEGG pathway jsv01220
Class: Pathway map

Microorganisms are known to be capable of degrading diverse chemical substances including man-made chemicals in the environment that are mostly aromatic compounds. This diagram illustrates combination patterns of reaction modules for biodegradation of aromatic compounds, consisting of three main types of ring dihydroxylation modules, followed by meta- or ortho-cleavage modules, together with an optional preprocessing module for converting methyl group to carboxyl group on the aromatic ring.
